Path2Models BMID000000141267: Lysine biosynthesis
Organism: Hydrogenobacter thermophilus (strain DSM 6534 / IAM 12695 / TK-6)
15 reactions and 23 genes.
The model assigns no subsystems; reactions are grouped by the KEGG pathway of their KEGG reaction, so a group may be only a fragment of its pathway. Arrows are two-way because the pipeline did not curate directions.

- ATP + L-aspartate(1-) <=> 4-phosphonato-L-aspartic acid(2-) + ADP in the intracellular. ATP:L-aspartate 4-phosphotransferase (EC 2.7.2.4), encoded by HTH_0440 or MetaCyc_GC72_1712_MONOMER.
- H(+) + 4-phosphonato-L-aspartic acid(2-) + NADPH <=> L-aspartate 4-semialdehyde + NADP(+) + phosphate in the intracellular. L-Aspartate-4-semialdehyde:NADP+ oxidoreductase (phosphorylating) (EC 1.2.1.11), encoded by HTH_0589 or MetaCyc_GC72_1364_MONOMER.
- H(+) + NADH(2-) + L-aspartate 4-semialdehyde <=> L-homoserine zwitterion + NAD(+) in the intracellular. L-Homoserine:NAD+ oxidoreductase (EC 1.1.1.3), encoded by HTH_0313.
- H(+) + L-aspartate 4-semialdehyde + NADPH <=> L-homoserine zwitterion + NADP(+) in the intracellular. L-homoserine:NADP+ oxidoreductase (EC 1.1.1.3), encoded by HTH_0313 or MetaCyc_GC72_2090_MONOMER.
- H(+) + NADPH + (S)-2,3-dihydrodipicolinate <=> (S)-2,3,4,5-tetrahydrodipicolinate(2-) + NADP(+) in the intracellular. 2,3,4,5-Tetrahydrodipicolinate:NADP+ oxidoreductase (EC 1.3.1.26), encoded by HTH_0141 or MetaCyc_GC72_1453_MONOMER.
- H(+) + H2O + (S)-2,3,4,5-tetrahydrodipicolinate(2-) + L-glutamate <=> 2-oxoglutarate + (2S,6S)-2,6-diaminopimelic acid dizwitterion in the intracellular. LL-2,6-diaminoheptanedioate:2-oxoglutarate aminotransferase (EC 2.6.1.83), encoded by HTH_0357.
- (2S,6S)-2,6-diaminopimelic acid dizwitterion <=> meso-2,6-diaminopimelic acid dizwitterion in the intracellular. LL-2,6-Diaminoheptanedioate 2-epimerase (EC 5.1.1.7), encoded by HTH_1776 or MetaCyc_GC72_1454_MONOMER.
- H(+) + meso-2,6-diaminopimelic acid dizwitterion <=> CO(2) + L-lysinium(1+) in the intracellular. meso-2,6-diaminoheptanedioate carboxy-lyase (L-lysine-forming) (EC 4.1.1.20), encoded by HTH_0081 or MetaCyc_GC72_1711_MONOMER.
- H(+) + UDP-N-acetylmuramoyl-L-alanyl-D-gamma-glutamyl-meso-2,6-diaminoheptanedioate(4-) + ADP + phosphate <=> ATP + meso-2,6-diaminopimelic acid dizwitterion + UDP-N-acetylmuramoyl-L-alanyl-D-glutamate(4-) in the intracellular. UDP-N-acetylmuramoyl-L-alanyl-D-glutamate:(L)-meso-2,6-diaminoheptanedioate gamma-ligase (ADP-forming) (EC 6.3.2.13), encoded by HTH_1198 or MetaCyc_GC72_1762_MONOMER.
- H2O + 2-oxoglutarate + acetyl-CoA(4-) <=> H(+) + (2R)-homocitrate + CoA in the intracellular. acetyl-CoA:2-oxoglutarate C-acetyltransferase (thioester-hydrolysing, carboxymethyl forming) (EC 2.3.3.14, 4.1.3.21), encoded by HTH_1130 or MetaCyc_GC72_883_MONOMER.
- H2O + but-1-ene-1,2,4-tricarboxylate <=> (2R)-homocitrate in the intracellular. 2-Hydroxybutane-1,2,4-tricarboxylate hydro-lyase (EC 4.2.1.114, 4.2.1.36, 4.2.1.79), encoded by HTH_1902 or HTH_0755.
- H(+) + NADH(2-) + (S)-2,3-dihydrodipicolinate <=> (S)-2,3,4,5-tetrahydrodipicolinate(2-) + NAD(+) in the intracellular. 2,3,4,5-Tetrahydrodipicolinate:NAD+ oxidoreductase (EC 1.3.1.26), encoded by HTH_0141.
- pyruvate + L-aspartate 4-semialdehyde <=> H(+) + H2O + (4S)-4-hydroxy-2,3,4,5-tetrahydro-(2S)-dipicolinate in the intracellular. L-aspartate-4-semialdehyde hydro-lyase [adding pyruvate and cyclizing; (2S,4S)-4-hydroxy-2,3,4,5-tetrahydrodipicolinate-forming] (EC 4.3.3.-, 4.3.3.7), encoded by HTH_1231 or MetaCyc_GC72_1452_MONOMER.
- H(+) + UDP-N-acetylmuramoyl-L-alanyl-D-glutamyl-6-carboxy-L-lysyl-D-alanyl-D-alanine + ADP + phosphate <=> UDP-N-acetylmuramoyl-L-alanyl-D-gamma-glutamyl-meso-2,6-diaminoheptanedioate(4-) + ATP + D-alanyl-D-alanine in the intracellular. UDP-N-acetylmuramoyl-L-alanyl-D-glutamyl-meso-2,6-diaminoheptanedioate:D-alanyl-D-alanine ligase(ADP-forming) (EC 6.3.2.10, 6.3.2.15), encoded by HTH_1730 or MetaCyc_GC72_1763_MONOMER.
- H2O + but-1-ene-1,2,4-tricarboxylate <=> (1R,2S)-homoisocitrate in the intracellular. Homoisocitrate hydro-lyase (EC 4.2.1.114, 4.2.1.36), encoded by HTH_1902.

Genes: HTH_0440, MetaCyc_GC72_1712_MONOMER, HTH_0589, MetaCyc_GC72_1364_MONOMER, HTH_0313, MetaCyc_GC72_2090_MONOMER, HTH_0357, HTH_1730, MetaCyc_GC72_1763_MONOMER, HTH_1231, MetaCyc_GC72_1452_MONOMER, HTH_0141, MetaCyc_GC72_1453_MONOMER, HTH_1776, MetaCyc_GC72_1454_MONOMER, HTH_0081, MetaCyc_GC72_1711_MONOMER, HTH_1902, HTH_1130, MetaCyc_GC72_883_MONOMER, HTH_1198, MetaCyc_GC72_1762_MONOMER, HTH_0755